Cardiolipin Biosynthesis CL(a-15:0/16:0/16:0/19:0) (SMP0685230)

Organism: Rattus norvegicus
Category: Metabolite Pathway / Metabolic
Propagated by homology from SMP0234882

Summary:
Cardiolipin (CL) is an important component of the inner mitochondrial membrane where it constitutes about 20% of the total lipid composition. It is essential for the optimal function of numerous enzymes that are involved in mitochondrial energy metabolism (Wikipedia). Cardiolipin biosynthesis occurs mainly in the mitochondria, but there also exists an alternative synthesis route for CDP-diacylglycerol that takes place in the endoplasmic reticulum. This second route may supplement this pathway. All membrane-localized enzymes are coloured dark green in the image. First, dihydroxyacetone phosphate (or glycerone phosphate) from glycolysis is used by the cytosolic enzyme glycerol-3-phosphate dehydrogenase [NAD(+)] to synthesize sn-glycerol 3-phosphate. Second, the mitochondrial outer membrane enzyme glycerol-3-phosphate acyltransferase esterifies an acyl-group to the sn-1 position of sn-glycerol 3-phosphate to form 1-acyl-sn-glycerol 3-phosphate (lysophosphatidic acid or LPA). Third, the enzyme 1-acyl-sn-glycerol-3-phosphate acyltransferase converts LPA into phosphatidic acid (PA or 1,2-diacyl-sn-glycerol 3-phosphate) by esterifying an acyl-group to the sn-2 position of the glycerol backbone. PA is then transferred to the inner mitochondrial membrane to continue cardiolipin synthesis. Fourth, magnesium-dependent phosphatidate cytidylyltransferase catalyzes the conversion of PA into CDP-diacylglycerol. Fifth, CDP-diacylglycerol--glycerol-3-phosphate 3-phosphatidyltransferase synthesizes phosphatidylglycerophosphate (PGP). Sixth, phosphatidylglycerophosphatase and protein-tyrosine phosphatase dephosphorylates PGP to form phosphatidylglycerol (PG). Last, cardiolipin synthase catalyzes the synthesis of cardiolipin by transferring a phosphatidyl group from a second CDP-diacylglycerol to PG. It requires a divalent metal cation cofactor.

References:
PMID 15057822, PMID 22673903, PMID 15489334, PMID 15632090